Glycerophospholipid metabolism in Clostridiaceae nov ERR2221330 (part 2 of 2)
Subsystem of AGORA2 Clostridiaceae nov ERR2221330, a genome-scale metabolic model of Clostridiaceae nov ERR2221330, version 2.01. It holds 186 reactions and 32 genes.

- CDP-1,2-dianteisoheptadecanoylglycerol (14-methyl-hexadecanoyl, anteiso-C17) + Glycerol 3-phosphate -> CMP + H+ + Phosphatidylglycerophosphate (14-methyl-hexadecanoyl, anteiso-C17) in the cytosol. anteisoheptadecanoyl-CDPdiacylglycerolsn-glycerol-3-phosphate 3-phosphatidyltransferase (EC 2.7.8.5), encoded by ERR2221330.contigs.RAST.CDS.1212.
- H2O + Phosphatidylglycerophosphate (14-methyl-hexadecanoyl, anteiso-C17) -> Phosphatidylglycerol (14-methyl-hexadecanoyl, anteiso-C17) + phosphate in the cytosol. anteisoheptadecanoyl-Phosphatidylglycerophosphate phosphohydrolase (EC 3.1.3.27), encoded by ERR2221330.contigs.RAST.CDS.1835.
- CDP-1,2-dianteisoheptadecanoylglycerol (14-methyl-hexadecanoyl, anteiso-C17) + L-serine -> CMP + H+ + Phosphatidylserine (14-methyl-hexadecanoyl, anteiso-C17) in the cytosol. anteisoheptadecanoyl-CDPdiacylglycerol-serine O-phosphatidyltransferase (EC 2.7.8.8), encoded by ERR2221330.contigs.RAST.CDS.2735 or ERR2221330.contigs.RAST.CDS.2055.
- H+ + Phosphatidylserine (14-methyl-hexadecanoyl, anteiso-C17) -> CO2 + Phosphatidylethanolamine (14-methyl-hexadecanoyl, anteiso-C17) in the cytosol. anteisoheptadecanoyl-phosphatidylserine decarboxylase (EC 4.1.1.65), encoded by ERR2221330.contigs.RAST.CDS.1103.
- Glycerol 3-phosphate + H+ + fa1coa,Iso-C14:0 CoA Isotetradecanoyl-CoA -> 1-isotetradecanoyl-sn-glycerol 3-phosphate (12-methyl-tridecanoyl, iso-C14) + CoA in the cytosol. isotetradecanoyl-glycerol-3-phosphate O-acyltransferase (EC 2.3.1.15), encoded by unknown gene and ERR2221330.contigs.RAST.CDS.1164.
- 1-isotetradecanoyl-sn-glycerol 3-phosphate (12-methyl-tridecanoyl, iso-C14) + fa1coa,Iso-C14:0 CoA Isotetradecanoyl-CoA -> CoA + H+ + 1,2-diisotetradecanoyl-sn-glycerol 3-phosphate (12-methyl-tridecanoyl, iso-C14) in the cytosol. isotetradecanoyl-1-acylglycerol-3-phosphate O-acyltransferase (EC 2.3.1.51), encoded by ERR2221330.contigs.RAST.CDS.4090 or ERR2221330.contigs.RAST.CDS.3163 or ERR2221330.contigs.RAST.CDS.167.
- CTP + H+ + 1,2-diisotetradecanoyl-sn-glycerol 3-phosphate (12-methyl-tridecanoyl, iso-C14) -> CDP-1,2-diisotetradecanoylglycerol (12-methyl-tridecanoyl, iso-C14) + Diphosphate in the cytosol. isotetradecanoyl-phosphatidate cytidylyltransferase (EC 2.7.7.41), encoded by ERR2221330.contigs.RAST.CDS.1191.
- CDP-1,2-diisotetradecanoylglycerol (12-methyl-tridecanoyl, iso-C14) + Glycerol 3-phosphate -> CMP + H+ + Phosphatidylglycerophosphate (12-methyltridecanoyl, iso-C14) in the cytosol. isotetradecanoyl-CDPdiacylglycerolsn-glycerol-3-phosphate 3-phosphatidyltransferase (EC 2.7.8.5), encoded by ERR2221330.contigs.RAST.CDS.1212.
- H2O + Phosphatidylglycerophosphate (12-methyltridecanoyl, iso-C14) -> Phosphatidylglycerol (12-methyltridecanoyl, iso-C14) + phosphate in the cytosol. isotetradecanoyl-Phosphatidylglycerophosphate phosphohydrolase (EC 3.1.3.27), encoded by ERR2221330.contigs.RAST.CDS.1835.
- CDP-1,2-diisotetradecanoylglycerol (12-methyl-tridecanoyl, iso-C14) + L-serine -> CMP + H+ + Phosphatidylserine (12-methyl-tridecanoyl, iso-C14) in the cytosol. isotetradecanoyl-CDPdiacylglycerol-serine O-phosphatidyltransferase (EC 2.7.8.8), encoded by ERR2221330.contigs.RAST.CDS.2055 or ERR2221330.contigs.RAST.CDS.2735.
- H+ + Phosphatidylserine (12-methyl-tridecanoyl, iso-C14) -> CO2 + Phosphatidylethanolamine (12-methyl-tridecanoyl, iso-C14) in the cytosol. isotetradecanoyl-phosphatidylserine decarboxylase (EC 4.1.1.65), encoded by ERR2221330.contigs.RAST.CDS.1103.
- Glycerol 3-phosphate + H+ + fa3coa,Iso-C15:0 CoA Isopentadecanoyl-CoA -> 1-isopentadecanoyl-sn-glycerol 3-phosphate (13-methyl-tetradecanoyl, iso-C15) + CoA in the cytosol. isopentadecanoyl-glycerol-3-phosphate O-acyltransferase (EC 2.3.1.15), encoded by unknown gene and ERR2221330.contigs.RAST.CDS.1164.
- 1-isopentadecanoyl-sn-glycerol 3-phosphate (13-methyl-tetradecanoyl, iso-C15) + fa3coa,Iso-C15:0 CoA Isopentadecanoyl-CoA -> CoA + H+ + 1,2-diisopentadecanoyl-sn-glycerol 3-phosphate (13-methyl-tetradecanoyl, iso-C15) in the cytosol. isopentadecanoyl-1-acylglycerol-3-phosphate O-acyltransferase (EC 2.3.1.51), encoded by ERR2221330.contigs.RAST.CDS.3163 or ERR2221330.contigs.RAST.CDS.4090 or ERR2221330.contigs.RAST.CDS.167.
- CTP + H+ + 1,2-diisopentadecanoyl-sn-glycerol 3-phosphate (13-methyl-tetradecanoyl, iso-C15) -> CDP-1,2-diisopentadecanoylglycerol (13-methyl-tetradecanoyl, iso-C15) + Diphosphate in the cytosol. isopentadecanoyl-phosphatidate cytidylyltransferase (EC 2.7.7.41), encoded by ERR2221330.contigs.RAST.CDS.1191.
- CDP-1,2-diisopentadecanoylglycerol (13-methyl-tetradecanoyl, iso-C15) + Glycerol 3-phosphate -> CMP + H+ + Phosphatidylglycerophosphate (13-methyltetradecanoyl, iso-C15) in the cytosol. isopentadecanoyl-CDPdiacylglycerolsn-glycerol-3-phosphate 3-phosphatidyltransferase (EC 2.7.8.5), encoded by ERR2221330.contigs.RAST.CDS.1212.
- H2O + Phosphatidylglycerophosphate (13-methyltetradecanoyl, iso-C15) -> Phosphatidylglycerol (13-methyltetradecanoyl, iso-C15) + phosphate in the cytosol. isopentadecanoyl-Phosphatidylglycerophosphate phosphohydrolase (EC 3.1.3.27), encoded by ERR2221330.contigs.RAST.CDS.1835.
- CDP-1,2-diisopentadecanoylglycerol (13-methyl-tetradecanoyl, iso-C15) + L-serine -> CMP + H+ + Phosphatidylserine (13-methyl-tetradecanoyl, iso-C15) in the cytosol. isopentadecanoyl-CDPdiacylglycerol-serine O-phosphatidyltransferase (EC 2.7.8.8), encoded by ERR2221330.contigs.RAST.CDS.2055 or ERR2221330.contigs.RAST.CDS.2735.
- H+ + Phosphatidylserine (13-methyl-tetradecanoyl, iso-C15) -> CO2 + Phosphatidylethanolamine (13-methyl-tetradecanoyl, iso-C15) in the cytosol. isopentadecanoyl-phosphatidylserine decarboxylase (EC 4.1.1.65), encoded by ERR2221330.contigs.RAST.CDS.1103.
- Glycerol 3-phosphate + H+ + fa6coa,Iso-C16:0 CoA Isohexadecanoyl-CoA -> 1-isohexadecanoyl-sn-glycerol 3-phosphate (14-methyl-pentadecanoyl, iso-C16) + CoA in the cytosol. isohexadecanoyl-glycerol-3-phosphate O-acyltransferase (EC 2.3.1.15), encoded by ERR2221330.contigs.RAST.CDS.1164 and unknown gene.
- 1-isohexadecanoyl-sn-glycerol 3-phosphate (14-methyl-pentadecanoyl, iso-C16) + fa6coa,Iso-C16:0 CoA Isohexadecanoyl-CoA -> CoA + H+ + 1,2-diisohexadecanoyl-sn-glycerol 3-phosphate (14-methyl-pentadecanoyl, iso-C16) in the cytosol. isohexadecanoyl-1-acylglycerol-3-phosphate O-acyltransferase (EC 2.3.1.51), encoded by ERR2221330.contigs.RAST.CDS.167 or ERR2221330.contigs.RAST.CDS.3163 or ERR2221330.contigs.RAST.CDS.4090.
- CTP + H+ + 1,2-diisohexadecanoyl-sn-glycerol 3-phosphate (14-methyl-pentadecanoyl, iso-C16) -> CDP-1,2-diisohexadecanoylglycerol (14-methyl-pentadecanoyl, iso-C16) + Diphosphate in the cytosol. isohexadecanoyl-phosphatidate cytidylyltransferase (EC 2.7.7.41), encoded by ERR2221330.contigs.RAST.CDS.1191.
- CDP-1,2-diisohexadecanoylglycerol (14-methyl-pentadecanoyl, iso-C16) + Glycerol 3-phosphate -> CMP + H+ + Phosphatidylglycerophosphate (14-methylpentadecanoyl, iso-C16) in the cytosol. isohexadecanoyl-CDPdiacylglycerolsn-glycerol-3-phosphate 3-phosphatidyltransferase (EC 2.7.8.5), encoded by ERR2221330.contigs.RAST.CDS.1212.
- H2O + Phosphatidylglycerophosphate (14-methylpentadecanoyl, iso-C16) -> Phosphatidylglycerol (14-methylpentadecanoyl, iso-C16) + phosphate in the cytosol. isohexadecanoyl-Phosphatidylglycerophosphate phosphohydrolase (EC 3.1.3.27), encoded by ERR2221330.contigs.RAST.CDS.1835.
- CDP-1,2-diisohexadecanoylglycerol (14-methyl-pentadecanoyl, iso-C16) + L-serine -> CMP + H+ + Phosphatidylserine (14-methyl-pentadecanoyl, iso-C16) in the cytosol. isohexadecanoyl-CDPdiacylglycerol-serine O-phosphatidyltransferase (EC 2.7.8.8), encoded by ERR2221330.contigs.RAST.CDS.2055 or ERR2221330.contigs.RAST.CDS.2735.
- H+ + Phosphatidylserine (14-methyl-pentadecanoyl, iso-C16) -> CO2 + Phosphatidylethanolamine (14-methyl-pentadecanoyl, iso-C16) in the cytosol. isohexadecanoyl-phosphatidylserine decarboxylase (EC 4.1.1.65), encoded by ERR2221330.contigs.RAST.CDS.1103.
- Glycerol 3-phosphate + fa11coa, Iso-C17:0 CoA Isoheptadecanoyl-CoA -> 1-isoheptadecanoyl-sn-glycerol 3-phosphate (15-methyl-hexadecanoyl, iso-C17) + CoA in the cytosol. isoheptadecanoyl-glycerol-3-phosphate O-acyltransferase (EC 2.3.1.15), encoded by ERR2221330.contigs.RAST.CDS.1164 and unknown gene.
- 1-isoheptadecanoyl-sn-glycerol 3-phosphate (15-methyl-hexadecanoyl, iso-C17) + fa11coa, Iso-C17:0 CoA Isoheptadecanoyl-CoA -> CoA + 1,2-diisoheptadecanoyl-sn-glycerol 3-phosphate (15-methyl-hexadecanoyl, iso-C17) in the cytosol. isoheptadecanoyl-1-acylglycerol-3-phosphate O-acyltransferase (EC 2.3.1.51), encoded by ERR2221330.contigs.RAST.CDS.167 or ERR2221330.contigs.RAST.CDS.3163 or ERR2221330.contigs.RAST.CDS.4090.
- CTP + H+ + 1,2-diisoheptadecanoyl-sn-glycerol 3-phosphate (15-methyl-hexadecanoyl, iso-C17) -> CDP-1,2-diisoheptadecanoylglycerol (15-methyl-hexadecanoyl, iso-C17) + Diphosphate in the cytosol. isoheptadecanoyl-phosphatidate cytidylyltransferase (EC 2.7.7.41), encoded by ERR2221330.contigs.RAST.CDS.1191.
- CDP-1,2-diisoheptadecanoylglycerol (15-methyl-hexadecanoyl, iso-C17) + Glycerol 3-phosphate -> CMP + H+ + Phosphatidylglycerophosphate (15-methyl-hexadecanoyl, iso-C17) in the cytosol. isoheptadecanoyl-CDPdiacylglycerolsn-glycerol-3-phosphate 3-phosphatidyltransferase (EC 2.7.8.5), encoded by ERR2221330.contigs.RAST.CDS.1212.
- H2O + Phosphatidylglycerophosphate (15-methyl-hexadecanoyl, iso-C17) -> Phosphatidylglycerol (15-methyl-hexadecanoyl, iso-C17) + phosphate in the cytosol. isoheptadecanoyl-Phosphatidylglycerophosphate phosphohydrolase (EC 3.1.3.27), encoded by ERR2221330.contigs.RAST.CDS.1835.
- CDP-1,2-diisoheptadecanoylglycerol (15-methyl-hexadecanoyl, iso-C17) + L-serine -> CMP + H+ + Phosphatidylserine (15-methyl-hexadecanoyl, iso-C17) in the cytosol. isoheptadecanoyl-CDPdiacylglycerol-serine O-phosphatidyltransferase (EC 2.7.8.8), encoded by ERR2221330.contigs.RAST.CDS.2735 or ERR2221330.contigs.RAST.CDS.2055.
- H+ + Phosphatidylserine (15-methyl-hexadecanoyl, iso-C17) -> CO2 + Phosphatidylethanolamine (15-methyl-hexadecanoyl, iso-C17) in the cytosol. isoheptadecanoyl-phosphatidylserine decarboxylase (EC 4.1.1.65), encoded by ERR2221330.contigs.RAST.CDS.1103.
- CTP + Glycerol 3-phosphate + H+ -> CDPglycerol + Diphosphate in the cytosol. glycerol-3-phosphate cytidylyltransferase (EC 2.7.7.39), no gene assigned.
- Glycerol 3-phosphate + NADP+ -> Dihydroxyacetone phosphate + H+ + NADPH in the cytosol. glycerol-3-phosphate dehydrogenase (NADP) (EC 1.1.1.94), encoded by ERR2221330.contigs.RAST.CDS.1129.
- CDP-1,2-ditetradecanoylglycerol + L-serine -> CMP + H+ + phosphatidylserine (ditetradecanoyl, n-C14:0) in the cytosol. Phosphatidylserine syntase (n-C14:0) (EC 2.7.8.8), encoded by ERR2221330.contigs.RAST.CDS.2735 or ERR2221330.contigs.RAST.CDS.2055.
- H+ + phosphatidylserine (ditetradecanoyl, n-C14:0) -> CO2 + phosphatidylethanolamine (ditetradecanoyl, n-C14:0) in the cytosol. Phosphatidylserine decarboxylase (n-C14:0) (EC 4.1.1.65), encoded by ERR2221330.contigs.RAST.CDS.1103.
- 1,2-Dianteisopentadecanoyl-sn-glycerol + UDPglucose <-> H+ + Monoglucosyl-1,2 dianteisopentadecanoylglycerol + UDP in the cytosol. anteisopentadecanoyl-UDP-glucosyltransferase (monoglucosyl), encoded by ERR2221330.contigs.RAST.CDS.3766 or ERR2221330.contigs.RAST.CDS.4075.
- Monoglucosyl-1,2 dianteisopentadecanoylglycerol + UDPglucose <-> Diglucosyl-1,2 dianteisopentadecanoylglycerol + H+ + UDP in the cytosol. anteisopentadecanoyl-UDP-glucosyltransferase (diglucosyl), encoded by ERR2221330.contigs.RAST.CDS.3766 or ERR2221330.contigs.RAST.CDS.4075.
- Acetyl-CoA + H2O + 2,3,4,5-Tetrahydrodipicolinate <-> N Acetyl L 2 amino 6 oxopimelate + CoA in the cytosol. apolipoprotein N acyl transferase (EC 2.3.1.-), encoded by ERR2221330.contigs.RAST.CDS.1718.
- ATP + CoA + Pimelate -> AMP + Pimeloyl-CoA + Diphosphate in the cytosol. 6-carboxyhexanoate-CoA ligase (EC 6.2.1.14), encoded by ERR2221330.contigs.RAST.CDS.2606.
- 1,2-Diacyl-sn-glycerol (didodecanoyl, n-C12:0) + ATP -> ADP + H+ + 1,2-didodecanoyl-sn-glycerol 3-phosphate in the cytosol. diacylglycerol kinase (n-C12:0) (EC 2.7.1.107), encoded by ERR2221330.contigs.RAST.CDS.1283.
- 1,2-Diacyl-sn-glycerol (ditetradecanoyl, n-C14:0) + ATP -> ADP + H+ + 1,2-ditetradecanoyl-sn-glycerol 3-phosphate in the cytosol. diacylglycerol kinase (n-C14:0) (EC 2.7.1.107), encoded by ERR2221330.contigs.RAST.CDS.1283.
- 1,2-Diacyl-sn-glycerol (ditetradec-7-enoyl, n-C14:1) + ATP -> ADP + H+ + 1,2-ditetradec-7-enoyl-sn-glycerol 3-phosphate in the cytosol. diacylglycerol kinase (n-C14:1) (EC 2.7.1.107), encoded by ERR2221330.contigs.RAST.CDS.1283.
- 1,2-Diacyl-sn-glycerol (dihexadecanoyl, n-C16:0) + ATP -> ADP + H+ + 1,2-dihexadecanoyl-sn-glycerol 3-phosphate in the cytosol. diacylglycerol kinase (n-C16:0) (EC 2.7.1.107), encoded by ERR2221330.contigs.RAST.CDS.1283.
- 1,2-Diacyl-sn-glycerol (dihexadec-9-enoyl, n-C16:1) + ATP -> ADP + H+ + 1,2-dihexadec-9-enoyl-sn-glycerol 3-phosphate in the cytosol. diacylglycerol kinase (n-C16:1) (EC 2.7.1.107), encoded by ERR2221330.contigs.RAST.CDS.1283.
- 1,2-Diacyl-sn-glycerol (dioctadecanoyl, n-C18:0) + ATP -> ADP + H+ + 1,2-dioctadecanoyl-sn-glycerol 3-phosphate in the cytosol. diacylglycerol kinase (n-C18:0) (EC 2.7.1.107), encoded by ERR2221330.contigs.RAST.CDS.1283.
- 1,2-Diacyl-sn-glycerol (dioctadec-11-enoyl, n-C18:1) + ATP -> ADP + H+ + 1,2-dioctadec-11-enoyl-sn-glycerol 3-phosphate in the cytosol. diacylglycerol kinase (n-C18:1) (EC 2.7.1.107), encoded by ERR2221330.contigs.RAST.CDS.1283.
- sn-Glycero-3-phosphocholine + H2O -> Choline + Glycerol 3-phosphate + H+ in the cytosol. Glycerophosphodiester Phosphodiesterase (Glycerophosphocholine) (EC 3.1.4.2, 3.1.4.46), encoded by ERR2221330.contigs.RAST.CDS.2914 or ERR2221330.contigs.RAST.CDS.1966 or ERR2221330.contigs.RAST.CDS.1896.
- 1,2-Dianteisoheptadecanoyl-sn-glycerol + ATP -> ADP + H+ + 1,2-dianteisoheptadecanoyl-sn-glycerol 3-phosphate (14-methyl-hexadecanoyl, anteiso-C17) in the cytosol. anteisoheptadecanoyl-Diacylglycerol kinase (EC 2.7.1.107), encoded by ERR2221330.contigs.RAST.CDS.1283.
- 1,2-Dianteisopentadecanoyl-sn-glycerol + ATP -> ADP + H+ + 1,2-dianteisopentadecanoyl-sn-glycerol 3-phosphate (12-methyl-tetradecanoyl, anteiso-C15) in the cytosol. anteisopentadecanoyl-Diacylglycerol kinase (EC 2.7.1.107), encoded by ERR2221330.contigs.RAST.CDS.1283.
- 1,2-Diisoheptadecanoyl-sn-glycerol + ATP -> ADP + H+ + 1,2-diisoheptadecanoyl-sn-glycerol 3-phosphate (15-methyl-hexadecanoyl, iso-C17) in the cytosol. isoheptadecanoyl-Diacylglycerol kinase (EC 2.7.1.107), encoded by ERR2221330.contigs.RAST.CDS.1283.
- 1,2-Diisohexadecanoyl-sn-glycerol + ATP -> ADP + H+ + 1,2-diisohexadecanoyl-sn-glycerol 3-phosphate (14-methyl-pentadecanoyl, iso-C16) in the cytosol. isohexadecanoyl-Diacylglycerol kinase (EC 2.7.1.107), encoded by ERR2221330.contigs.RAST.CDS.1283.
- 1,2-Diisopentadecanoyl-sn-glycerol + ATP -> ADP + H+ + 1,2-diisopentadecanoyl-sn-glycerol 3-phosphate (13-methyl-tetradecanoyl, iso-C15) in the cytosol. isopentadecanoyl-Diacylglycerol kinase (EC 2.7.1.107), encoded by ERR2221330.contigs.RAST.CDS.1283.
- 1,2-Diisotetradecanoyl-sn-glycerol + ATP -> ADP + H+ + 1,2-diisotetradecanoyl-sn-glycerol 3-phosphate (12-methyl-tridecanoyl, iso-C14) in the cytosol. isotetradecanoyl-Diacylglycerol kinase (EC 2.7.1.107), encoded by ERR2221330.contigs.RAST.CDS.1283.
- 1-Acyl-sn-glycero-3-phosphoethanolamine (n-C12:0) + H2O -> laurate + sn-Glycero-3-phosphoethanolamine + H+ in the cytosol. Lysophospholipase L1 (2-acylglycerophosphoethanolamine, n-C12:0) (EC 3.1.1.5), encoded by ERR2221330.contigs.RAST.CDS.2620 or ERR2221330.contigs.RAST.CDS.1467.
- sn-Glycero-3-phosphoethanolamine + H2O -> Ethanolamine + Glycerol 3-phosphate + H+ in the cytosol. Glycerophosphodiester phosphodiesterase (Glycerophosphoethanolamine) (EC 3.1.4.46), encoded by ERR2221330.contigs.RAST.CDS.1896 or ERR2221330.contigs.RAST.CDS.1966 or ERR2221330.contigs.RAST.CDS.2914.
- 1-Acyl-sn-glycero-3-phosphoethanolamine (n-C14:0) + H2O -> sn-Glycero-3-phosphoethanolamine + H+ + tetradecanoate (n-C14:0) in the cytosol. Lysophospholipase L1 (2-acylglycerophosphoethanolamine, n-C14:0) (EC 3.1.1.5), encoded by ERR2221330.contigs.RAST.CDS.1467 or ERR2221330.contigs.RAST.CDS.2620.
- 1-Acyl-sn-glycero-3-phosphoethanolamine (n-C14:1) + H2O -> sn-Glycero-3-phosphoethanolamine + H+ + tetradecenoate (n-C14:1) in the cytosol. Lysophospholipase L1 (2-acylglycerophosphoethanolamine, n-C14:1) (EC 3.1.1.5), encoded by ERR2221330.contigs.RAST.CDS.1467 or ERR2221330.contigs.RAST.CDS.2620.
- 1-Acyl-sn-glycero-3-phosphoethanolamine (n-C16:0) + H2O -> sn-Glycero-3-phosphoethanolamine + H+ + Hexadecanoate (n-C16:0) in the cytosol. Lysophospholipase L1 (2-acylglycerophosphoethanolamine, n-C16:0) (EC 3.1.1.5), encoded by ERR2221330.contigs.RAST.CDS.2620 or ERR2221330.contigs.RAST.CDS.1467.
- 1-Acyl-sn-glycero-3-phosphoethanolamine (n-C16:1) + H2O -> sn-Glycero-3-phosphoethanolamine + H+ + Hexadecenoate (n-C16:1) in the cytosol. Lysophospholipase L1 (2-acylglycerophosphoethanolamine, n-C16:1) (EC 3.1.1.5), encoded by ERR2221330.contigs.RAST.CDS.1467 or ERR2221330.contigs.RAST.CDS.2620.
- 1-Acyl-sn-glycero-3-phosphoethanolamine (n-C18:0) + H2O -> sn-Glycero-3-phosphoethanolamine + H+ + octadecanoate (n-C18:0) in the cytosol. Lysophospholipase L1 (2-acylglycerophosphoethanolamine, n-C18:0) (EC 3.1.1.5), encoded by ERR2221330.contigs.RAST.CDS.2620 or ERR2221330.contigs.RAST.CDS.1467.
- 1-Acyl-sn-glycero-3-phosphoethanolamine (n-C18:1) + H2O -> sn-Glycero-3-phosphoethanolamine + H+ + octadecenoate (n-C18:1) in the cytosol. Lysophospholipase L1 (2-acylglycerophosphoethanolamine, n-C18:1) (EC 3.1.1.5), encoded by ERR2221330.contigs.RAST.CDS.2620 or ERR2221330.contigs.RAST.CDS.1467.
- 1-Acyl-sn-glycero-3-phosphoglycerol (n-C12:0) + H2O -> laurate + Glycerophosphoglycerol + H+ in the cytosol. Lysophospholipase L1 (2-acylglycerophosphoglycerol, n-C12:0) (EC 3.1.1.5), encoded by ERR2221330.contigs.RAST.CDS.2620 or ERR2221330.contigs.RAST.CDS.1467.
- Glycerophosphoglycerol + H2O -> Glycerol 3-phosphate + Glycerol + H+ in the cytosol. Glycerophosphodiester phosphodiesterase (Glycerophosphoglycerol) (EC 3.1.4.46), encoded by ERR2221330.contigs.RAST.CDS.2914 or ERR2221330.contigs.RAST.CDS.1966 or ERR2221330.contigs.RAST.CDS.1896.
- 1-Acyl-sn-glycero-3-phosphoglycerol (n-C14:0) + H2O -> Glycerophosphoglycerol + H+ + tetradecanoate (n-C14:0) in the cytosol. Lysophospholipase L1 (2-acylglycerophosphoglycerol, n-C14:0) (EC 3.1.1.5), encoded by ERR2221330.contigs.RAST.CDS.2620 or ERR2221330.contigs.RAST.CDS.1467.
- 1-Acyl-sn-glycero-3-phosphoglycerol (n-C14:1) + H2O -> Glycerophosphoglycerol + H+ + tetradecenoate (n-C14:1) in the cytosol. Lysophospholipase L1 (2-acylglycerophosphoglycerol, n-C14:1) (EC 3.1.1.5), encoded by ERR2221330.contigs.RAST.CDS.2620 or ERR2221330.contigs.RAST.CDS.1467.
- 1-Acyl-sn-glycero-3-phosphoglycerol (n-C16:0) + H2O -> Glycerophosphoglycerol + H+ + Hexadecanoate (n-C16:0) in the cytosol. Lysophospholipase L1 (2-acylglycerophosphoglycerol, n-C16:0) (EC 3.1.1.5), encoded by ERR2221330.contigs.RAST.CDS.2620 or ERR2221330.contigs.RAST.CDS.1467.
- 1-Acyl-sn-glycero-3-phosphoglycerol (n-C16:1) + H2O -> Glycerophosphoglycerol + H+ + Hexadecenoate (n-C16:1) in the cytosol. Lysophospholipase L1 (2-acylglycerophosphoglycerol, n-C16:1) (EC 3.1.1.5), encoded by ERR2221330.contigs.RAST.CDS.2620 or ERR2221330.contigs.RAST.CDS.1467.
- 1-Acyl-sn-glycero-3-phosphoglycerol (n-C18:0) + H2O -> Glycerophosphoglycerol + H+ + octadecanoate (n-C18:0) in the cytosol. Lysophospholipase L1 (2-acylglycerophosphoglycerol, n-C18:0) (EC 3.1.1.5), encoded by ERR2221330.contigs.RAST.CDS.2620 or ERR2221330.contigs.RAST.CDS.1467.
- 1-Acyl-sn-glycero-3-phosphoglycerol (n-C18:1) + H2O -> Glycerophosphoglycerol + H+ + octadecenoate (n-C18:1) in the cytosol. Lysophospholipase L1 (2-acylglycerophosphoglycerol, n-C18:1) (EC 3.1.1.5), encoded by ERR2221330.contigs.RAST.CDS.2620 or ERR2221330.contigs.RAST.CDS.1467.
- 2-dodecanoyl-sn-glycerol 3-phosphate + H2O -> laurate + Glycerol 3-phosphate + 2 H+ in the cytosol. Lysophospholipase L2 (2-acylglycerophosphotidate, n-C12:0) (EC 3.1.1.5), encoded by ERR2221330.contigs.RAST.CDS.2620 or ERR2221330.contigs.RAST.CDS.1467.
- 2-tetradecanoyl-sn-glycerol 3-phosphate + H2O -> Glycerol 3-phosphate + 2 H+ + tetradecanoate (n-C14:0) in the cytosol. Lysophospholipase L2 (2-acylglycerophosphotidate, n-C14:0) (EC 3.1.1.5), encoded by ERR2221330.contigs.RAST.CDS.1467 or ERR2221330.contigs.RAST.CDS.2620.
- 2-tetradec-7-enoyl-sn-glycerol 3-phosphate + H2O -> Glycerol 3-phosphate + 2 H+ + tetradecenoate (n-C14:1) in the cytosol. Lysophospholipase L2 (2-acylglycerophosphotidate, n-C14:1) (EC 3.1.1.5), encoded by ERR2221330.contigs.RAST.CDS.2620 or ERR2221330.contigs.RAST.CDS.1467.
- 2-hexadecanoyl-sn-glycerol 3-phosphate + H2O -> Glycerol 3-phosphate + 2 H+ + Hexadecanoate (n-C16:0) in the cytosol. Lysophospholipase L2 (2-acylglycerophosphotidate, n-C16:0) (EC 3.1.1.5), encoded by ERR2221330.contigs.RAST.CDS.2620 or ERR2221330.contigs.RAST.CDS.1467.
- 2-hexadec-9-enoyl-sn-glycerol 3-phosphate + H2O -> Glycerol 3-phosphate + 2 H+ + Hexadecenoate (n-C16:1) in the cytosol. Lysophospholipase L2 (2-acylglycerophosphotidate, n-C16:1) (EC 3.1.1.5), encoded by ERR2221330.contigs.RAST.CDS.1467 or ERR2221330.contigs.RAST.CDS.2620.
- 2-octadecanoyl-sn-glycerol 3-phosphate + H2O -> Glycerol 3-phosphate + 2 H+ + octadecanoate (n-C18:0) in the cytosol. Lysophospholipase L2 (2-acylglycerophosphotidate, n-C18:0) (EC 3.1.1.5), encoded by ERR2221330.contigs.RAST.CDS.2620 or ERR2221330.contigs.RAST.CDS.1467.
- 2-octadec-11-enoyl-sn-glycerol 3-phosphate + H2O -> Glycerol 3-phosphate + 2 H+ + octadecenoate (n-C18:1) in the cytosol. Lysophospholipase L2 (2-acylglycerophosphotidate, n-C18:1) (EC 3.1.1.5), encoded by ERR2221330.contigs.RAST.CDS.2620 or ERR2221330.contigs.RAST.CDS.1467.
- 2-Acyl-sn-glycero-3-phosphoethanolamine (n-C12:0) + H2O -> laurate + sn-Glycero-3-phosphoethanolamine + H+ in the cytosol. Lysophospholipase L2 (2-acylglycerophosphoethanolamine, n-C12:0) (EC 3.1.1.5), encoded by ERR2221330.contigs.RAST.CDS.1467 or ERR2221330.contigs.RAST.CDS.2620.
- 2-Acyl-sn-glycero-3-phosphoethanolamine (n-C14:0) + H2O -> sn-Glycero-3-phosphoethanolamine + H+ + tetradecanoate (n-C14:0) in the cytosol. Lysophospholipase L2 (2-acylglycerophosphoethanolamine, n-C14:0) (EC 3.1.1.5), encoded by ERR2221330.contigs.RAST.CDS.1467 or ERR2221330.contigs.RAST.CDS.2620.
- 2-Acyl-sn-glycero-3-phosphoethanolamine (n-C14:1) + H2O -> sn-Glycero-3-phosphoethanolamine + H+ + tetradecenoate (n-C14:1) in the cytosol. Lysophospholipase L2 (2-acylglycerophosphoethanolamine, n-C14:1) (EC 3.1.1.5), encoded by ERR2221330.contigs.RAST.CDS.1467 or ERR2221330.contigs.RAST.CDS.2620.
- 2-Acyl-sn-glycero-3-phosphoethanolamine (n-C16:0) + H2O -> sn-Glycero-3-phosphoethanolamine + H+ + Hexadecanoate (n-C16:0) in the cytosol. Lysophospholipase L2 (2-acylglycerophosphoethanolamine, n-C16:0) (EC 3.1.1.5), encoded by ERR2221330.contigs.RAST.CDS.1467 or ERR2221330.contigs.RAST.CDS.2620.
- 2-Acyl-sn-glycero-3-phosphoethanolamine (n-C16:1) + H2O -> sn-Glycero-3-phosphoethanolamine + H+ + Hexadecenoate (n-C16:1) in the cytosol. Lysophospholipase L2 (2-acylglycerophosphoethanolamine, n-C16:1) (EC 3.1.1.5), encoded by ERR2221330.contigs.RAST.CDS.2620 or ERR2221330.contigs.RAST.CDS.1467.
- 2-Acyl-sn-glycero-3-phosphoethanolamine (n-C18:0) + H2O -> sn-Glycero-3-phosphoethanolamine + H+ + octadecanoate (n-C18:0) in the cytosol. Lysophospholipase L2 (2-acylglycerophosphoethanolamine, n-C18:0) (EC 3.1.1.5), encoded by ERR2221330.contigs.RAST.CDS.2620 or ERR2221330.contigs.RAST.CDS.1467.
- 2-Acyl-sn-glycero-3-phosphoethanolamine (n-C18:1) + H2O -> sn-Glycero-3-phosphoethanolamine + H+ + octadecenoate (n-C18:1) in the cytosol. Lysophospholipase L2 (2-acylglycerophosphoethanolamine, n-C18:1) (EC 3.1.1.5), encoded by ERR2221330.contigs.RAST.CDS.1467 or ERR2221330.contigs.RAST.CDS.2620.
- 2-Acyl-sn-glycero-3-phosphoglycerol (n-C12:0) + H2O -> laurate + Glycerophosphoglycerol + H+ in the cytosol. Lysophospholipase L2 (2-acylglycerophosphoglycerol, n-C12:0) (EC 3.1.1.5), encoded by ERR2221330.contigs.RAST.CDS.2620 or ERR2221330.contigs.RAST.CDS.1467.
- 2-Acyl-sn-glycero-3-phosphoglycerol (n-C14:0) + H2O -> Glycerophosphoglycerol + H+ + tetradecanoate (n-C14:0) in the cytosol. Lysophospholipase L2 (2-acylglycerophosphoglycerol, n-C14:0) (EC 3.1.1.5), encoded by ERR2221330.contigs.RAST.CDS.1467 or ERR2221330.contigs.RAST.CDS.2620.
- 2-Acyl-sn-glycero-3-phosphoglycerol (n-C14:1) + H2O -> Glycerophosphoglycerol + H+ + tetradecenoate (n-C14:1) in the cytosol. Lysophospholipase L2 (2-acylglycerophosphoglycerol, n-C14:1) (EC 3.1.1.5), encoded by ERR2221330.contigs.RAST.CDS.2620 or ERR2221330.contigs.RAST.CDS.1467.
- 2-Acyl-sn-glycero-3-phosphoglycerol (n-C16:0) + H2O -> Glycerophosphoglycerol + H+ + Hexadecanoate (n-C16:0) in the cytosol. Lysophospholipase L2 (2-acylglycerophosphoglycerol, n-C16:0) (EC 3.1.1.5), encoded by ERR2221330.contigs.RAST.CDS.1467 or ERR2221330.contigs.RAST.CDS.2620.
- 2-Acyl-sn-glycero-3-phosphoglycerol (n-C16:1) + H2O -> Glycerophosphoglycerol + H+ + Hexadecenoate (n-C16:1) in the cytosol. Lysophospholipase L2 (2-acylglycerophosphoglycerol, n-C16:1) (EC 3.1.1.5), encoded by ERR2221330.contigs.RAST.CDS.1467 or ERR2221330.contigs.RAST.CDS.2620.
- 2-Acyl-sn-glycero-3-phosphoglycerol (n-C18:0) + H2O -> Glycerophosphoglycerol + H+ + octadecanoate (n-C18:0) in the cytosol. Lysophospholipase L2 (2-acylglycerophosphoglycerol, n-C18:0) (EC 3.1.1.5), encoded by ERR2221330.contigs.RAST.CDS.2620 or ERR2221330.contigs.RAST.CDS.1467.
- 2-Acyl-sn-glycero-3-phosphoglycerol (n-C18:1) + H2O -> Glycerophosphoglycerol + H+ + octadecenoate (n-C18:1) in the cytosol. Lysophospholipase L2 (2-acylglycerophosphoglycerol, n-C18:1) (EC 3.1.1.5), encoded by ERR2221330.contigs.RAST.CDS.2620 or ERR2221330.contigs.RAST.CDS.1467.